Path2Models BMID000000142659: Styrene degradation
Organism: Escherichia coli O83:H1 (strain NRG 857C / AIEC)
3 reactions and 2 genes.
The model assigns no subsystems; reactions are grouped by the KEGG pathway of their KEGG reaction, so a group may be only a fragment of its pathway. Arrows are two-way because the pipeline did not curate directions.

- H(+) + 2 H2O + acrylonitrile ⇌ H(+) + acrylate + NH4(+) in the intracellular. Acrylonitrile aminohydrolase (EC 3.5.5.1, 3.5.5.5, 3.5.5.7), no gene assigned. KEGG R05358.
- H2O + acrylamide ⇌ acrylate + NH4(+) in the intracellular. R05551 (EC 3.5.1.4, 3.5.1.49), encoded by MetaCyc_GI9V_578_MONOMER or MetaCyc_GI9V_2820_MONOMER. KEGG R05551.
- H2O + acrylonitrile ⇌ acrylamide in the intracellular. acrylamide hydro-lyase (EC 4.2.1.66, 4.2.1.84), no gene assigned. KEGG R05379.

Genes: MetaCyc_GI9V_578_MONOMER, MetaCyc_GI9V_2820_MONOMER